One subsystem of Path2Models BMID000000142697, a genome-scale metabolic model of Xanthomonas oryzae pv. oryzicola BLS256: 1 reaction and 1 gene.
The model assigns no subsystems; reactions are grouped by the KEGG pathway of their KEGG reaction, so a group may be only a fragment of its pathway. Arrows are two-way because the pipeline did not curate directions.

1. FMNH2:NAD+ oxidoreductase, EC 1.5.1.-, 1.5.1.29, 1.5.1.39, 1.5.1.41, 1.5.1.42
   2 H(+) + NADH(2-) + flavin mononucleotide ⇌ FMNH2 + NAD(+)  (intracellular)
   Genes: XOC_4353

Subsystem: Biosynthesis of type II polyketide products